One subsystem of Gut microbiome atlas model msp_1111, a genome-scale metabolic model of [Clostridium] sp. CAG:568 (metagenomic species pangenome msp_1111): 3 reactions.
The model file names no subsystems; reactions are grouped by the subsystem or pathway that their identifiers have in BiGG, VMH, KEGG or MetaCyc, so a group may be only a fragment of its pathway.

1. ATP:pyridoxal 5'-phosphotransferase, EC 2.7.1.35
   ATP + Pyridoxal -> ADP + Pyridoxal phosphate  (cytosol)

2. ATP:pyridoxal 5'-phosphotransferase, EC 2.7.1.35
   ATP + Pyridoxol -> ADP + Pyridoxine phosphate  (cytosol)

3. ATP:pyridoxal 5'-phosphotransferase, EC 2.7.1.35
   ATP + PM -> ADP + Pyridoxamine phosphate  (cytosol)

Subsystem: Vitamin B6 metabolism